One subsystem of blankName (saracardoso/Metabolic_Models), a genome-scale metabolic model of Homo sapiens: 118 reactions and 159 genes.

- dUDP + H2O -> dUMP + H+ + Pi in the cytosol. MAR03965 (EC 3.6.1.23), encoded by DUT.
- ADP + dUDP <-> ATP + dUMP in the cytosol. MAR03968 (EC 2.7.4.9), encoded by DTYMK.
- ATP + H2O -> AMP + H+ + PPi in the mitochondria. MAR03966 (EC 3.6.1.19), encoded by ITPA.
- CDP + GDP <-> CMP + GTP in the cytosol. MAR03967 (EC 2.7.4.14), encoded by CMPK1.
- ADP + H2O -> AMP + H+ + Pi in the extracellular. MAR03999 (EC 3.6.1.5), encoded by ENTPD1 or ENTPD3 or ENTPD8. PMID 11278936. Closed in the default model.
- ADP + CDP <-> ATP + CMP in the cytosol. MAR04024 (EC 2.7.4.14, 2.7.4.25), encoded by CMPK1. PMID 10462544, 11912132, 132087, 7581800, 8867780.
- ADP + CDP <-> ATP + CMP in the mitochondria. MAR04026 (EC 2.7.4.14), encoded by CMPK2. PMID 10462544, 11912132, 132087, 7581800, 8867780.
- ATP + thymidine -> ADP + dTMP + H+ in the cytosol. MAR04054 (EC 2.7.1.21), encoded by TK1. PMID 1063125, 14519855, 3457791. Closed in the default model.
- H2O + UTP -> H+ + Pi + UDP in the extracellular. MAR04061 (EC 3.6.1.39, 3.6.1.5), encoded by ENTPD1 or ENTPD3 or ENTPD8. PMID 15652174, 16752921, 17095758.
- adenosine + ATP -> ADP + AMP + H+ in the mitochondria. MAR04083, encoded by ADK or DCK.
- GTP + H2O -> GDP + H+ + Pi in the extracellular. MAR04136 (EC 3.6.5.1, 3.6.5.2, 3.6.5.3, 3.6.5.4, 3.6.5.5, 3.6.5.6), encoded by ENTPD2 or DNM2 or DNM1L or EEF1A2 or DNM1 or ENTPD1 or EFL1 or EEF1A1 or GFM2 or EEF2 or ENTPD3 or GFM1 or CANT1 or TUFM or ENTPD5 or ENTPD8 or ENTPD4 or ENTPD6 or DNM3. PMID 15652174, 16752921, 17095758.
- ATP + cytidine -> ADP + CMP + H+ in the cytosol. MAR04180 (EC 2.7.1.48), encoded by UCK1 or UCK2 or UCKL1. PMID 132087, 64250. Closed in the default model.
- ATP + H+ + sulfate -> adenylyl sulfate + PPi in the cytosol. MAR04185 (EC 2.7.7.4), encoded by PAPSS1 or PAPSS2. PMID 10679223. Closed in the default model.
- adenylyl sulfate + ATP -> ADP + H+ + PAPS in the cytosol. MAR04186 (EC 2.7.1.25), encoded by PAPSS1 or PAPSS2. PMID 10679223, 11931637. Closed in the default model.
- H2O + IDP -> H+ + IMP + Pi in the extracellular. MAR04342 (EC 3.6.1.5, 3.6.1.6), encoded by ENTPD2 or ENTPD1 or ENTPD3 or CANT1 or ENTPD5 or ENTPD8 or ENTPD4 or ENTPD6. PMID 15652174, 16752921, 17095758. Closed in the default model.
- 5,6-Dihydrouracil + NAD+ <-> H+ + NADH + uracil in the cytosol. MAR04344 (EC 1.3.1.1), no gene assigned. PMID 1260500.
- 2-deoxy-D-ribose-1-phosphate + uracil <-> deoxyuridine + Pi in the cytosol. MAR04680 (EC 2.4.2.3), encoded by UPP2 or UPP1. PMID 14038100, 14156740, 6198074, 7838140.
- ATP + deoxyuridine -> ADP + dUMP + H+ in the cytosol. MAR04641 (EC 2.7.1.21), encoded by TK1. PMID 1063125, 16630572, 3457791. Closed in the default model.
- ATP + thymidine -> ADP + dTMP + H+ in the mitochondria. MAR04483 (EC 2.7.1.21), encoded by TK2. PMID 1063125, 14519855, 3457791. Closed in the default model.
- dCDP + H2O -> dCMP + H+ + Pi in the cytosol. MAR04516 (EC 3.6.1.12), encoded by DCTPP1. PMID 6121703.
- dCMP + H2O -> dUMP + NH3 in the cytosol. MAR04507 (EC 3.5.4.12), encoded by DCTD. PMID 8448179.
- dCDP + dGDP <-> dCMP + dGTP in the cytosol. MAR08450 (EC 2.7.4.14), encoded by CMPK1.
- 2 dCDP <-> dCMP + dCTP in the cytosol. MAR08452 (EC 2.7.4.14), encoded by CMPK1.
- dADP + dCDP <-> dATP + dCMP in the cytosol. MAR08454 (EC 2.7.4.14), encoded by CMPK1.
- 0.3 dATP + 0.2 dCTP + 0.2 dGTP + 0.3 dTTP -> DNA + PPi in the cytosol. MAR07160 (EC 2.7.7.7), encoded by (POLE4 and POLE3) or (POLD1 and POLD3 and POLD2 and POLD4) or (POLA2 and POLA1) or (POLA2 and POLD1 and POLD3 and POLE2 and POLA1 and POLD2 and POLE4 and POLE3 and POLD4 and POLE) or REV3L or POLQ or POLB or POLI or RFC5 or TENT4A or POLK or POLM or POLN or MYBBP1A or POLG or POLL or POLH or POLG2.
- DNA + H2O -> 0.3 dAMP + 0.2 dCMP + 0.2 dGMP + 0.3 dTMP + H+ in the cytosol. MAR07163 (EC 3.1.11.2), encoded by (RAD1 and RAD9A) or ATRIP or TREX2 or TREX1. Closed in the default model.
- dCDP + UDP <-> dCMP + UTP in the cytosol. MAR08456 (EC 2.7.4.14), encoded by CMPK1.
- CDP + dCDP <-> CTP + dCMP in the cytosol. MAR08463 (EC 2.7.4.14), encoded by CMPK1.
- 0.18 ATP + 0.3 CTP + 0.34 GTP + 0.18 UTP -> PPi + RNA in the cytosol. MAR07161 (EC 2.7.7.6, 2.7.7.19, 2.7.7.52), encoded by (POLR3G or POLR3GL) and (PAPOLA or PAPOLG or TENT2 or PAPOLB) and (TUT7 or TUT4 or TUT1) and POLR2J and POLR3B and POLR2B and POLR3E and POLR1H and POLR1A and POLR2E and POLRMT and POLR2F and POLR3H and POLR2C and POLR2I and MTPAP and POLR1B and POLR3F and POLR1E and POLR2D and POLR2K and POLR3A and POLR3K and POLR2H and POLR2G and POLR3D and POLR1C and POLR2L and POLR2A and POLR3C and POLR1D. Closed in the default model.
- H2O + RNA -> 0.18 AMP + 0.3 CMP + 0.34 GMP + H+ + 0.18 UMP in the cytosol. MAR07164 (EC 3.1.11.2), encoded by (RAD1 and RAD9A) or ATRIP or TREX2 or TREX1. Closed in the default model.
- CDP + UDP <-> CTP + UMP in the cytosol. MAR07863 (EC 2.7.4.14), encoded by CMPK1.
- 2 CDP <-> CMP + CTP in the cytosol. MAR08465 (EC 2.7.4.14), encoded by CMPK1.
- 2 UDP <-> UMP + UTP in the cytosol. MAR07865 (EC 2.7.4.14), encoded by CMPK1.
- GDP + UDP <-> GTP + UMP in the cytosol. MAR07867 (EC 2.7.4.14), encoded by CMPK1.
- dADP + UDP <-> dATP + UMP in the cytosol. MAR07869 (EC 2.7.4.14), encoded by CMPK1.
- CDP + dADP <-> CMP + dATP in the cytosol. MAR08469 (EC 2.7.4.14), encoded by CMPK1.
- dCDP + UDP <-> dCTP + UMP in the cytosol. MAR07871 (EC 2.7.4.14), encoded by CMPK1.
- CDP + dCDP <-> CMP + dCTP in the cytosol. MAR08471 (EC 2.7.4.14), encoded by CMPK1.
- dGDP + UDP <-> dGTP + UMP in the cytosol. MAR07873 (EC 2.7.4.14), encoded by CMPK1.
- CDP + dGDP <-> CMP + dGTP in the cytosol. MAR08448 (EC 2.7.4.14), encoded by CMPK1.
- CDP + UDP <-> CMP + UTP in the cytosol. MAR08467 (EC 2.7.4.14), encoded by CMPK1.
- ATP + deoxyguanosine -> ADP + dGMP + H+ in the mitochondria. MAR04601 (EC 2.7.1.113), encoded by DGUOK. PMID 15748706.
- dADP + dGDP <-> dATP + dGMP in the mitochondria. MAR08481, no gene assigned.
- ATP + deoxyadenosine -> ADP + dAMP + H+ in the cytosol. MAR04633 (EC 2.7.1.76), encoded by ADA. PMID 11812127, 202960.
- 10-formyl-THF + GAR -> H+ + N-formyl-GAR + THF in the cytosol. MAR04806 (EC 2.1.2.2), encoded by GART. PMID 11381136, 4084560, 9265631.
- guanosine + H2O -> NH3 + xanthosine in the cytosol. MAR05394 (EC 3.5.4.15), no gene assigned. PMID 10348987, 14725335.
- 0.18 ADP + 0.3 CDP + 0.34 GDP + 0.18 UDP -> Pi + RNA in the cytosol. MAR07162 (EC 2.7.7.8), encoded by (POLR3G or POLR3GL) and (PAPOLA or PAPOLG or TENT2 or PAPOLB) and (TUT7 or TUT4 or TUT1) and POLR2J and POLR3B and POLR2B and POLR3E and POLR1H and POLR1A and POLR2E and POLRMT and POLR2F and POLR3H and POLR2C and POLR2I and MTPAP and POLR1B and POLR3F and POLR1E and POLR2D and POLR2K and POLR3A and POLR3K and POLR2H and POLR2G and POLR3D and POLR1C and POLR2L and POLR2A and POLR3C and POLR1D.
- AMP + H2O -> adenosine + Pi in the lysosome. MAR07713 (EC 3.1.3.5), encoded by NT5C2 or NT5C1A or NT5C3A or NT5C or NT5E or NT5C3B or NT5C1B or NT5M or NT5C1B-RDH14.
- H2O + UMP -> Pi + uridine in the lysosome. MAR07716 (EC 3.1.3.5), encoded by NT5C2 or NT5C1A or NT5C3A or NT5C or NT5E or NT5C3B or NT5C1B or NT5M or NT5C1B-RDH14.
- CMP + H2O -> cytidine + Pi in the lysosome. MAR07721 (EC 3.1.3.5), encoded by NT5C2 or NT5C1A or NT5C3A or NT5C or NT5E or NT5C3B or NT5C1B or NT5M or NT5C1B-RDH14.
- dTMP + H2O -> Pi + thymidine in the lysosome. MAR07725 (EC 3.1.3.-), encoded by NT5C2 or NT5C1A or NT5C3A or NT5C or NT5E or NT5C3B or NT5C1B or NT5M or NT5C1B-RDH14.
- GMP + H2O -> guanosine + Pi in the lysosome. MAR07728 (EC 3.1.3.5), encoded by NT5C2 or NT5C1A or NT5C3A or NT5C or NT5E or NT5C3B or NT5C1B or NT5M or NT5C1B-RDH14.
- ADP + GDP -> AMP + GTP in the cytosol. MAR07800 (EC 2.7.4.3), encoded by AK5. Closed in the default model.
- ADP + GDP <-> AMP + GTP in the mitochondria. MAR07801 (EC 2.7.4.10), encoded by AK3.
- 2 dADP -> dAMP + dATP in the cytosol. MAR07802 (EC 2.7.4.3), encoded by AK5. Closed in the default model.
- 2 UDP <-> UMP + UTP in the nucleus. MAR07866 (EC 2.7.4.14), encoded by CMPK1.
- CDP + UDP <-> CTP + UMP in the nucleus. MAR07864 (EC 2.7.4.14), encoded by CMPK1.
- ADP + CTP -> ATP + CDP in the nucleus. MAR07885 (EC 2.7.4.6), encoded by NME1-NME2 or NME1 or NME2. Closed in the default model.
- CDP + dGDP <-> CMP + dGTP in the nucleus. MAR08449 (EC 2.7.4.14), encoded by CMPK1.
- dGDP + UDP <-> dGTP + UMP in the nucleus. MAR07874 (EC 2.7.4.14), encoded by CMPK1.
- ADP + dGTP -> ATP + dGDP in the nucleus. MAR07888 (EC 2.7.4.6), encoded by NME1-NME2 or NME1 or NME2. Closed in the default model.
- dCDP + dGDP <-> dCMP + dGTP in the nucleus. MAR08451 (EC 2.7.4.14), encoded by CMPK1.
- 2 dCDP <-> dCMP + dCTP in the nucleus. MAR08453 (EC 2.7.4.14), encoded by CMPK1.
- dADP + dCDP <-> dATP + dCMP in the nucleus. MAR08455 (EC 2.7.4.14), encoded by CMPK1.
- dADP + UDP <-> dATP + UMP in the nucleus. MAR07870 (EC 2.7.4.14), encoded by CMPK1.
- ADP + dATP -> ATP + dADP in the nucleus. MAR07892 (EC 2.7.4.6), encoded by NME1-NME2 or NME1 or NME2. Closed in the default model.
- CDP + dADP <-> CMP + dATP in the nucleus. MAR08470 (EC 2.7.4.14), encoded by CMPK1.
- GDP + UDP <-> GTP + UMP in the nucleus. MAR07868 (EC 2.7.4.14), encoded by CMPK1.
- dCDP + UDP <-> dCTP + UMP in the nucleus. MAR07872 (EC 2.7.4.14), encoded by CMPK1.
- ADP + dCTP -> ATP + dCDP in the nucleus. MAR07891 (EC 2.7.4.6), encoded by NME1-NME2 or NME1 or NME2. Closed in the default model.
- dCDP + UDP <-> dCMP + UTP in the nucleus. MAR08457 (EC 2.7.4.14), encoded by CMPK1.
- ADP + dCDP <-> ATP + dCMP in the nucleus. MAR08459 (EC 2.7.4.14), encoded by CMPK1.
- CDP + dCDP <-> CTP + dCMP in the nucleus. MAR08460 (EC 2.7.4.14), encoded by CMPK1.
- 2 CDP <-> CMP + CTP in the nucleus. MAR08466 (EC 2.7.4.14), encoded by CMPK1.
- dCDP + GDP <-> dCMP + GTP in the nucleus. MAR08462 (EC 2.7.4.14), encoded by CMPK1.
- ADP + dCMP + H+ <-> ATP + deoxycytidine in the nucleus. MAR08478 (EC 2.7.1.74), encoded by DCK.
- dCMP + H+ + UDP <-> deoxycytidine + UTP in the nucleus. MAR08479 (EC 2.7.1.74), encoded by DCK.
- deoxycytidine + H2O -> deoxyuridine + NH3 in the nucleus. MAR08480 (EC 3.5.4.5), encoded by AICDA. Closed in the default model.
- ADP + UTP -> ATP + UDP in the nucleus. MAR07884 (EC 2.7.4.6), encoded by NME1-NME2 or NME1 or NME2. Closed in the default model.
- CDP + UDP <-> CMP + UTP in the nucleus. MAR08468 (EC 2.7.4.14), encoded by CMPK1.
- CDP + dCDP <-> CMP + dCTP in the nucleus. MAR08472 (EC 2.7.4.14), encoded by CMPK1.
- ADP + UDP <-> ATP + UMP in the nucleus. MAR07876 (EC 2.7.4.14), encoded by CMPK1.
- ADP + CDP <-> ATP + CMP in the nucleus. MAR08458 (EC 2.7.4.14), encoded by CMPK1.
- CDP + GDP <-> CMP + GTP in the nucleus. MAR08464 (EC 2.7.4.14), encoded by CMPK1.
- ADP + UDP -> ATP + UMP in the mitochondria. MAR07875 (EC 2.7.4.14), encoded by CMPK2. Closed in the default model.
- H2O + UMP -> Pi + uridine in the mitochondria. MAR07717, encoded by NT5C2 or NT5C1A or NT5C3A or NT5C or NT5E or NT5C3B or NT5C1B or NT5M or NT5C1B-RDH14. Closed in the default model.
- ADP + dITP -> ATP + dIDP in the cytosol. MAR07878 (EC 2.7.4.6), encoded by NME1-NME2 or NME3 or NME4 or NME5 or NME7 or NME6 or NME1 or NME2. Closed in the default model.
- dITP + H2O -> dIMP + H+ + PPi in the cytosol. MAR07879 (EC 3.6.1.19), encoded by ITPA.
- dIMP + H2O -> deoxyinosine + Pi in the cytosol. MAR07880 (EC 3.1.3.-), encoded by NT5C.
- ADP + dITP -> ATP + dIDP in the nucleus. MAR07881 (EC 2.7.4.6), encoded by NME1-NME2 or NME1 or NME2. Closed in the default model.
- ADP + GTP -> ATP + GDP in the nucleus. MAR07882 (EC 2.7.4.6), encoded by NME1-NME2 or NME1 or NME2. Closed in the default model.
- ADP + UTP -> ATP + UDP in the mitochondria. MAR07883 (EC 2.7.4.6), encoded by NME1-NME2 or NME3 or NME4 or NME5 or NME7 or AK9 or NME6 or NME1 or NME2. Closed in the default model.
- ADP + dTTP -> ATP + dTDP in the mitochondria. MAR07886 (EC 2.7.4.6), encoded by NME1-NME2 or NME3 or NME4 or NME5 or NME7 or AK9 or NME6 or NME1 or NME2. Closed in the default model.
- ADP + dTTP -> ATP + dTDP in the nucleus. MAR07887 (EC 2.7.4.6), encoded by NME1-NME2 or NME1 or NME2. Closed in the default model.
- ADP + dUTP -> ATP + dUDP in the nucleus. MAR07889 (EC 2.7.4.6), encoded by NME1-NME2 or NME1 or NME2. Closed in the default model.
- ADP + dCTP -> ATP + dCDP in the mitochondria. MAR07890 (EC 2.7.4.6), encoded by NME1-NME2 or NME3 or NME4 or NME5 or NME7 or AK9 or NME6 or NME1 or NME2. Closed in the default model.
- ADP + ITP -> ATP + IDP in the nucleus. MAR07893 (EC 2.7.4.6), encoded by NME1-NME2 or NME1 or NME2. Closed in the default model.
- cGMP + H2O -> GMP + H+ in the nucleus. MAR08083 (EC 3.1.4.35), encoded by PDE4A or PDE8A or PDE6C or PDE4C or PDE10A or PDE8B or PDE4D or PDE1A or PDE1B or PDE11A or PDE6A or PDE6B or IL18BP or PDE5A or PDE6H or PDE3B or PDE1C or PDE6D or PDE9A or PDE7B or PDE3A or PDE4B or PDE6G or PDE2A or PDE7A. Closed in the default model.
- cGMP + H2O -> GMP + H+ in the Golgi apparatus. MAR08085 (EC 3.1.4.17), encoded by PDE4A or PDE8A or PDE6C or PDE4C or PDE10A or PDE8B or PDE4D or PDE1A or PDE1B or PDE11A or PDE6A or PDE6B or IL18BP or PDE5A or PDE6H or PDE3B or PDE1C or PDE6D or PDE9A or PDE7B or PDE3A or PDE4B or PDE6G or PDE2A or PDE7A. Closed in the default model.
- cAMP + H2O -> AMP + H+ in the Golgi apparatus. MAR08087 (EC 3.1.4.17), encoded by PDE4A or PDE8A or PDE6C or PDE4C or PDE10A or PDE8B or PDE4D or PDE1A or PDE1B or PDE11A or PDE6A or PDE6B or IL18BP or PDE5A or PDE6H or PDE3B or PDE1C or PDE6D or PDE9A or PDE7B or PDE3A or PDE4B or PDE6G or PDE2A or PDE7A. Closed in the default model.
- ADP-glucose + H2O -> AMP + glucose-1-phosphate + 2 H+ in the cytosol. MAR08443 (EC 3.6.1.13), encoded by NUDT5 or ADPRM or NUDT9.
- ADP-mannose + H2O -> AMP + 2 H+ + mannose-1-phosphate in the cytosol. MAR08444 (EC 3.6.1.13), encoded by NUDT5 or ADPRM or NUDT9.
- ATP + cytidine -> ADP + CMP + H+ in the mitochondria. MAR08445, encoded by UCK1 or UCK2 or UCKL1. Closed in the default model.
- cytidine + H2O -> NH3 + uridine in the nucleus. MAR08446 (EC 3.5.4.5), encoded by AICDA. Closed in the default model.
- dCDP + GDP -> dCMP + GTP in the cytosol. MAR08461 (EC 2.7.4.3), encoded by AK5. Closed in the default model.
- deoxyadenosine + H2O -> deoxyinosine + NH3 in the extracellular. MAR08473 (EC 3.5.4.4), encoded by ADA.
- ATP + 2 H2O -> AMP + 2 H+ + 2 Pi in the extracellular. MAR08474 (EC 3.6.1.5, 3.6.1.6, 3.6.1.42), encoded by ENTPD2 or ENTPD1 or ENTPD3 or CANT1 or ENTPD5 or ENTPD8 or ENTPD4 or ENTPD6. Closed in the default model.
- ADP + dCMP + H+ <-> ATP + deoxycytidine in the mitochondria. MAR08477, encoded by DCK.
- H+ + NADPH + oxidized thioredoxin -> NADP+ + thioredoxin in the mitochondria. MAR08482 (EC 1.8.1.9), encoded by TXNRD2 or TXNRD3 or TXNRD1. Closed in the default model.
- dUTP + H2O -> dUMP + H+ + PPi in the nucleus. MAR08483 (EC 3.6.1.23), encoded by DUT.
- H2O + UDP -> H+ + Pi + UMP in the Golgi apparatus. MAR08485 (EC 3.6.1.6), encoded by CANT1 or ENTPD4 or ENTPD6.
- adenosine + Pi <-> adenine + ribose-1-phosphate in the cytosol. MAR08486 (EC 2.4.2.1), encoded by PNP.
- H2O + UMP -> Pi + uridine in the extracellular. MAR08487 (EC 3.1.3.5), encoded by NT5C3A or NT5E. Closed in the default model.
- H2O + XTP -> H+ + PPi + xanthosine-5-phosphate in the cytosol. MAR08488 (EC 3.6.1.19), encoded by ITPA.
- H2O + ITP -> H+ + IMP + PPi in the cytosol. MAR08489 (EC 3.6.1.19), encoded by ITPA.
- ATP + dUMP -> ADP + dUDP in the mitochondria. MAR04640 (EC 2.7.4.4, 2.7.4.9), encoded by DTYMK. PMID 13363863, 13363863.
- ATP + deoxyuridine -> ADP + dUMP + H+ in the mitochondria. MAR06625 (EC 2.7.1.21), encoded by TK2. Closed in the default model.
- dUMP + H2O -> deoxyuridine + Pi in the mitochondria. MAR06626 (EC 3.1.3.-), encoded by NT5C or NT5M. Closed in the default model.

Genes: DUT, ITPA, CMPK1, DTYMK, ENTPD1, ENTPD3, ENTPD8, CMPK2, TK1, ADK, DCK, ENTPD2, DNM2, DNM1L, EEF1A2, DNM1, EFL1, EEF1A1, GFM2, EEF2, GFM1, CANT1, TUFM, ENTPD5, ENTPD4, ENTPD6, DNM3, UCK1, UCK2, UCKL1, PAPSS1, PAPSS2, TK2, DCTD, DCTPP1, DGUOK, ADA, UPP2, UPP1, GART, NT5C, NT5M, POLE4, POLE3, POLD1, POLD3, POLD2, POLD4, POLA2, POLA1, POLE2, POLE, REV3L, POLQ, POLB, POLI, RFC5, TENT4A, POLK, POLM, POLN, MYBBP1A, POLG, POLL, POLH, POLG2, POLR3G, POLR3GL, PAPOLA, PAPOLG, TENT2, PAPOLB, TUT7, TUT4, TUT1, POLR2J, POLR3B, POLR2B, POLR3E, POLR1H, POLR1A, POLR2E, POLRMT, POLR2F, POLR3H, POLR2C, POLR2I, MTPAP, POLR1B, POLR3F, POLR1E, POLR2D, POLR2K, POLR3A, POLR3K, POLR2H, POLR2G, POLR3D, POLR1C, POLR2L, POLR2A, POLR3C, POLR1D, RAD1, RAD9A, ATRIP, TREX2, TREX1, NT5C2, NT5C1A, NT5C3A, NT5E, NT5C3B, NT5C1B, NT5C1B-RDH14, AK5, AK3, NME1-NME2, NME3, NME4, NME5, NME7, NME6, NME1, NME2, AK9, PDE4A, PDE8A, PDE6C, PDE4C, PDE10A, PDE8B, PDE4D, PDE1A, PDE1B, PDE11A, PDE6A, PDE6B, IL18BP, PDE5A, PDE6H, PDE3B, PDE1C, PDE6D, PDE9A, PDE7B, PDE3A, PDE4B, PDE6G, PDE2A, PDE7A, NUDT5, ADPRM, NUDT9, AICDA, TXNRD2, TXNRD3, TXNRD1, PNP

Subsystem: Nucleotide metabolism